panAcinetobacter_radioresistens (opencobra/cobratoolbox): Purine catabolism
Organism: an organism or community that the file does not name
10 reactions and 6 genes.

1. Adenosine Deaminase (ADA), EC 3.5.4.4
   Adenosine + Water + proton → Inosine + Ammonium  (cytosol)
   Genes: g.31202.CDS.749

2. Purine-Nucleoside Phosphorylase (Inosine) (PUNP5), EC 2.4.2.1, 2.4.2.15
   Inosine + hydrogenphosphate ⇌ Hypoxanthine + alpha-D-Ribose 1-phosphate  (cytosol)
   Genes: g.31202.CDS.2521

3. Purine-Nucleoside Phosphorylase (Deoxyinosine) (PUNP6), EC 2.4.2.1, 2.4.2.4
   Deoxyinosine + hydrogenphosphate ⇌ 2-Deoxy-D-ribose 1-phosphate + Hypoxanthine  (cytosol)
   Genes: g.31202.CDS.2521

4. Purine-Nucleoside Phosphorylase (Deoxyadenosine) (PUNP2), EC 2.4.2.1
   2-deoxyadenosine + hydrogenphosphate ⇌ 2-Deoxy-D-ribose 1-phosphate + Adenine  (cytosol)
   Genes: g.31202.CDS.2521

5. Purine-Nucleoside Phosphorylase (Deoxyguanosine) (PUNP4), EC 2.4.2.1, 2.4.2.4
   Deoxyguanosine + hydrogenphosphate ⇌ 2-Deoxy-D-ribose 1-phosphate + Guanine  (cytosol)
   Genes: g.31202.CDS.2521

6. Guanine Deaminase (GUAD), EC 3.5.4.3
   Guanine + Water + proton → Ammonium + Xanthine  (cytosol)
   Genes: g.31202.CDS.1598 or g.31202.CDS.749

7. xanthine phosphoribosyltransferase (XPPT), EC 2.4.2.22, 2.4.2.8
   5-Phospho-alpha-D-ribose 1-diphosphate + Xanthine → Diphosphate + Xanthosine 5-phosphate  (cytosol)
   Genes: g.31202.CDS.1632 or g.31202.CDS.2825

8. Purine-Nucleoside Phosphorylase (Guanosine) (PUNP3), EC 2.4.2.1, 2.4.2.15
   Guanosine + hydrogenphosphate ⇌ Guanine + alpha-D-Ribose 1-phosphate  (cytosol)
   Genes: g.31202.CDS.2521

9. adenosine hydrolase (ADNUC), EC 3.2.2.1, 3.2.2.7, 3.2.2.8
   Adenosine + Water → Adenine + D-ribose  (cytosol)
   Genes: g.31202.CDS.157

10. 5-Nucleotidase (IMP) (NTD11), EC 3.1.3.5, 3.1.3.99
   Water + IMP → Inosine + hydrogenphosphate  (cytosol)

Genes: g.31202.CDS.749, g.31202.CDS.157, g.31202.CDS.1598, g.31202.CDS.2521, g.31202.CDS.1632, g.31202.CDS.2825